Sulfur cycle - Limosilactobacillus fermentum CECT 5716
KEGG pathway lfr01320
Organism: Limosilactobacillus fermentum CECT 5716 (Prokaryotes > Bacteria > Bacilli > Limosilactobacillus)
Genes are placed on KEGG's reference pathway by orthology. The organism may not use every step.
Class: Pathway map

Reactions:
- Hydrogen sulfide => L-Cysteine. O-Acetyl-L-serine + Hydrogen sulfide <=> L-Cysteine + Acetate (R00897, EC 2.5.1.47). Catalysed by cysteine synthase: LC40_0633.

Modules complete in this genome:
- Cysteine biosynthesis, serine => cysteine (M00021)
